One subsystem of Path2Models BMID000000141274, a genome-scale metabolic model of Teredinibacter turnerae (strain ATCC 39867 / T7901): 14 reactions and 12 genes.
The model assigns no subsystems; reactions are grouped by the KEGG pathway of their KEGG reaction, so a group may be only a fragment of its pathway. Arrows are two-way because the pipeline did not curate directions.

1. acetyl-CoA:acetoacetyl-CoA C-acetyltransferase (thioester-hydrolysing, carboxymethyl-forming), EC 2.3.3.10, 4.1.3.5
   H(+) + CoA + (3S)-3-hydroxy-3-methylglutaryl-CoA(5-) ⇌ acetoacetyl-CoA(4-) + H2O + acetyl-CoA(4-)  (intracellular)
   Genes: TERTU_3251

2. Acetyl-CoA:acetyl-CoA C-acetyltransferase, EC 2.3.1.16, 2.3.1.9
   CoA + acetoacetyl-CoA(4-) ⇌ 2 acetyl-CoA(4-)  (intracellular)
   Genes: TERTU_3669

3. 1-Deoxy-D-xylulose-5-phosphate pyruvate-lyase (carboxylating), EC 2.2.1.7
   H(+) + pyruvate + D-glyceraldehyde 3-phosphate ⇌ CO(2) + 1-deoxy-D-xylulose 5-phosphate(2-)  (intracellular)
   Genes: TERTU_0564

4. ATP:(R)-5-diphosphomevalonate carboxy-lyase (adding ATP; isopentenyl-diphosphate-forming), EC 4.1.1.33
   H(+) + CO(2) + ADP + Isopentenyl diphosphate + phosphate ⇌ ATP + (R)-Mevalonate-5-diphosphate  (intracellular)
   Genes: TERTU_3245

5. ATP:(R)-5-phosphomevalonate phosphotransferase, EC 2.7.4.2
   (R)-Mevalonate-5-diphosphate + ADP ⇌ H(+) + ATP + (R)-5-phosphonatomevalonate(3-)  (intracellular)
   Genes: TERTU_3246

6. ATP:(R)-mevalonate 5-phosphotransferase, EC 2.7.1.36
   H(+) + (R)-5-phosphonatomevalonate(3-) + ADP ⇌ ATP + (R)-mevalonate  (intracellular)
   Genes: TERTU_3248

7. (R)-Mevalonate:NAD+ oxidoreductase (CoA-acetylating), EC 1.1.1.88
   2 H(+) + 2 NADH(2-) + (3S)-3-hydroxy-3-methylglutaryl-CoA(5-) ⇌ CoA + (R)-mevalonate + 2 NAD(+)  (intracellular)
   Genes: TERTU_3247

8. (R)-Mevalonate:NADP+ oxidoreductase (CoA acylating), EC 1.1.1.34
   2 H(+) + (3S)-3-hydroxy-3-methylglutaryl-CoA(5-) + 2 NADPH ⇌ CoA + (R)-mevalonate + 2 NADP(+)  (intracellular)
   Genes: TERTU_3247

9. 2-Phospho-4-(cytidine 5'-diphospho)-2-C-methyl-D-erythritol CMP-lyase (cyclizing), EC 4.6.1.12
   4-CDP-2-C-methyl-D-erythritol 2-phosphate ⇌ 2-C-methyl-D-erythritol 2,4-cyclic diphosphate(2-) + CMP  (intracellular)
   Genes: TERTU_2835

10. Isopentenyl-diphosphate delta3-delta2-isomerase, EC 5.3.3.2
   Dimethylallyl diphosphate ⇌ Isopentenyl diphosphate  (intracellular)
   Genes: TERTU_3249

11. GPPSYN-RXN, EC 2.5.1.1, 2.5.1.10, 2.5.1.29
   Dimethylallyl diphosphate + Isopentenyl diphosphate ⇌ Geranyl diphosphate + diphosphate(3-)  (intracellular)
   Genes: TERTU_3252

12. Geranyl-diphosphate:isopentenyl-diphosphate geranyltrans-transferase, EC 2.5.1.1, 2.5.1.10, 2.5.1.29
   Geranyl diphosphate + Isopentenyl diphosphate ⇌ diphosphate(3-) + Farnesyl diphosphate  (intracellular)
   Genes: TERTU_3252

13. (2E,6E)-farnesyl-diphosphate:isopentenyl-diphosphate cistransferase (adding 8 isopentenyl units), EC 2.5.1.31
   Farnesyl diphosphate + 8 Isopentenyl diphosphate ⇌ 8 diphosphate(3-) + Undecaprenyl diphosphate  (intracellular)
   Genes: TERTU_1009

14. (2E,6E)-farnesyl-diphosphate:isopentenyl-diphosphate farnesyltranstransferase (adding 5 isopentenyl units), EC 2.5.1.90
   Farnesyl diphosphate + 5 Isopentenyl diphosphate ⇌ 5 diphosphate(3-) + all-trans-Octaprenyl diphosphate  (intracellular)
   Genes: TERTU_0958

Genes: TERTU_3669, TERTU_3251, TERTU_0564, TERTU_2835, TERTU_3248, TERTU_3247, TERTU_3249, TERTU_3245, TERTU_3246, TERTU_3252, TERTU_1009, TERTU_0958

Subsystem: Terpenoid backbone biosynthesis